Glycerol-3-phosphate dehydrogenase [NAD(+)], cytoplasmic (gene GPD1, UniProt P21695, HMDBP00837, locus 12q12-q13); also called GPD-C, GPDH-C (part 64 of 162)

Organism: Homo sapiens

Pathways
Cardiolipin Biosynthesis CL(i-13:0/i-17:0/i-19:0/i-13:0) (SMP58749); Cardiolipin Biosynthesis CL(i-13:0/i-17:0/i-19:0/i-14:0) (SMP58750); Cardiolipin Biosynthesis CL(i-13:0/i-17:0/i-19:0/i-15:0) (SMP58751); Cardiolipin Biosynthesis CL(i-13:0/i-17:0/i-19:0/i-16:0) (SMP58752); Cardiolipin Biosynthesis CL(i-13:0/i-17:0/i-19:0/i-17:0) (SMP58753); Cardiolipin Biosynthesis CL(i-13:0/i-17:0/i-19:0/i-18:0) (SMP58754); Cardiolipin Biosynthesis CL(i-13:0/i-17:0/i-19:0/i-19:0) (SMP58755); Cardiolipin Biosynthesis CL(i-13:0/i-17:0/i-19:0/i-20:0) (SMP58756); Cardiolipin Biosynthesis CL(i-13:0/i-17:0/i-19:0/i-21:0) (SMP58757); Cardiolipin Biosynthesis CL(i-13:0/i-17:0/i-19:0/i-22:0) (SMP58758); Cardiolipin Biosynthesis CL(i-13:0/i-17:0/i-19:0/i-24:0) (SMP58759); Cardiolipin Biosynthesis CL(i-13:0/i-17:0/i-20:0/18:2(9Z,11Z)) (SMP58760); Cardiolipin Biosynthesis CL(i-13:0/i-17:0/i-20:0/a-13:0) (SMP58761); Cardiolipin Biosynthesis CL(i-13:0/i-17:0/i-20:0/a-15:0) (SMP58762); Cardiolipin Biosynthesis CL(i-13:0/i-17:0/i-20:0/a-17:0) (SMP58763); Cardiolipin Biosynthesis CL(i-13:0/i-17:0/i-20:0/a-21:0) (SMP58764); Cardiolipin Biosynthesis CL(i-13:0/i-17:0/i-20:0/a-25:0) (SMP58765); Cardiolipin Biosynthesis CL(i-13:0/i-17:0/i-20:0/i-12:0) (SMP58766); Cardiolipin Biosynthesis CL(i-13:0/i-17:0/i-20:0/i-13:0) (SMP58767); Cardiolipin Biosynthesis CL(i-13:0/i-17:0/i-20:0/i-14:0) (SMP58768); Cardiolipin Biosynthesis CL(i-13:0/i-17:0/i-20:0/i-15:0) (SMP58770); Cardiolipin Biosynthesis CL(i-13:0/i-17:0/i-20:0/i-16:0) (SMP58771); Cardiolipin Biosynthesis CL(i-13:0/i-17:0/i-20:0/i-17:0) (SMP58772); Cardiolipin Biosynthesis CL(i-13:0/i-17:0/i-20:0/i-18:0) (SMP58773); Cardiolipin Biosynthesis CL(i-13:0/i-17:0/i-20:0/i-19:0) (SMP58774); Cardiolipin Biosynthesis CL(i-13:0/i-17:0/i-20:0/i-20:0) (SMP58775); Cardiolipin Biosynthesis CL(i-13:0/i-17:0/i-20:0/i-21:0) (SMP58776); Cardiolipin Biosynthesis CL(i-13:0/i-17:0/i-20:0/i-22:0) (SMP58777); Cardiolipin Biosynthesis CL(i-13:0/i-17:0/i-20:0/i-24:0) (SMP58778); Cardiolipin Biosynthesis CL(i-13:0/i-17:0/i-21:0/18:2(9Z,11Z)) (SMP58779); Cardiolipin Biosynthesis CL(i-13:0/i-17:0/i-21:0/a-13:0) (SMP58780); Cardiolipin Biosynthesis CL(i-13:0/i-17:0/i-21:0/a-15:0) (SMP58781); Cardiolipin Biosynthesis CL(i-13:0/i-17:0/i-21:0/a-17:0) (SMP58782); Cardiolipin Biosynthesis CL(i-13:0/i-17:0/i-21:0/a-21:0) (SMP58783); Cardiolipin Biosynthesis CL(i-13:0/i-17:0/i-21:0/a-25:0) (SMP58784); Cardiolipin Biosynthesis CL(i-13:0/i-17:0/i-21:0/i-12:0) (SMP58786); Cardiolipin Biosynthesis CL(i-13:0/i-17:0/i-21:0/i-13:0) (SMP58787); Cardiolipin Biosynthesis CL(i-13:0/i-17:0/i-21:0/i-14:0) (SMP58788); Cardiolipin Biosynthesis CL(i-13:0/i-17:0/i-21:0/i-15:0) (SMP58789); Cardiolipin Biosynthesis CL(i-13:0/i-17:0/i-21:0/i-16:0) (SMP58790); Cardiolipin Biosynthesis CL(i-13:0/i-17:0/i-21:0/i-17:0) (SMP58791); Cardiolipin Biosynthesis CL(i-13:0/i-17:0/i-21:0/i-18:0) (SMP58792); Cardiolipin Biosynthesis CL(i-13:0/i-17:0/i-21:0/i-19:0) (SMP58793); Cardiolipin Biosynthesis CL(i-13:0/i-17:0/i-21:0/i-20:0) (SMP58794); Cardiolipin Biosynthesis CL(i-13:0/i-17:0/i-21:0/i-21:0) (SMP58795); Cardiolipin Biosynthesis CL(i-13:0/i-17:0/i-21:0/i-22:0) (SMP58796); Cardiolipin Biosynthesis CL(i-13:0/i-17:0/i-22:0/18:2(9Z,11Z)) (SMP58798); Cardiolipin Biosynthesis CL(i-13:0/i-17:0/i-22:0/a-13:0) (SMP58799); Cardiolipin Biosynthesis CL(i-13:0/i-17:0/i-22:0/a-15:0) (SMP58800); Cardiolipin Biosynthesis CL(i-13:0/i-17:0/i-22:0/a-17:0) (SMP58801); Cardiolipin Biosynthesis CL(i-13:0/i-17:0/i-22:0/a-21:0) (SMP58802); Cardiolipin Biosynthesis CL(i-13:0/i-17:0/i-22:0/a-25:0) (SMP58804); Cardiolipin Biosynthesis CL(i-13:0/i-17:0/i-22:0/i-12:0) (SMP58805); Cardiolipin Biosynthesis CL(i-13:0/i-17:0/i-22:0/i-13:0) (SMP58806); Cardiolipin Biosynthesis CL(i-13:0/i-17:0/i-22:0/i-14:0) (SMP58807); Cardiolipin Biosynthesis CL(i-13:0/i-17:0/i-22:0/i-15:0) (SMP58809); Cardiolipin Biosynthesis CL(i-13:0/i-17:0/i-22:0/i-16:0) (SMP58810); Cardiolipin Biosynthesis CL(i-13:0/i-17:0/i-22:0/i-17:0) (SMP58811); Cardiolipin Biosynthesis CL(i-13:0/i-17:0/i-22:0/i-18:0) (SMP58812); Cardiolipin Biosynthesis CL(i-13:0/i-17:0/i-22:0/i-19:0) (SMP58814); Cardiolipin Biosynthesis CL(i-13:0/i-17:0/i-22:0/i-20:0) (SMP58815); Cardiolipin Biosynthesis CL(i-13:0/i-17:0/i-22:0/i-21:0) (SMP58816); Cardiolipin Biosynthesis CL(i-13:0/i-17:0/i-22:0/i-22:0) (SMP58817); Cardiolipin Biosynthesis CL(i-13:0/i-17:0/i-22:0/i-24:0) (SMP58818); Cardiolipin Biosynthesis CL(i-13:0/i-17:0/i-24:0/18:2(9Z,11Z)) (SMP58819); Cardiolipin Biosynthesis CL(i-13:0/i-17:0/i-24:0/a-13:0) (SMP58820); Cardiolipin Biosynthesis CL(i-13:0/i-17:0/i-24:0/a-15:0) (SMP58821); Cardiolipin Biosynthesis CL(i-13:0/i-17:0/i-24:0/a-17:0) (SMP58822); Cardiolipin Biosynthesis CL(i-13:0/i-17:0/i-24:0/a-21:0) (SMP58823); Cardiolipin Biosynthesis CL(i-13:0/i-17:0/i-24:0/a-25:0) (SMP58824); Cardiolipin Biosynthesis CL(i-13:0/i-17:0/i-24:0/i-12:0) (SMP58825); Cardiolipin Biosynthesis CL(i-13:0/i-17:0/i-24:0/i-13:0) (SMP58826); Cardiolipin Biosynthesis CL(i-13:0/i-17:0/i-24:0/i-14:0) (SMP58827); Cardiolipin Biosynthesis CL(i-13:0/i-17:0/i-24:0/i-15:0) (SMP58828); Cardiolipin Biosynthesis CL(i-13:0/i-17:0/i-24:0/i-16:0) (SMP58829); Cardiolipin Biosynthesis CL(i-13:0/i-17:0/i-24:0/i-17:0) (SMP58830); Cardiolipin Biosynthesis CL(i-13:0/i-17:0/i-24:0/i-18:0) (SMP58831); Cardiolipin Biosynthesis CL(i-13:0/i-17:0/i-24:0/i-19:0) (SMP58832); Cardiolipin Biosynthesis CL(i-13:0/i-17:0/i-24:0/i-20:0) (SMP58833); Cardiolipin Biosynthesis CL(i-13:0/i-17:0/i-24:0/i-21:0) (SMP58834); Cardiolipin Biosynthesis CL(i-13:0/i-17:0/i-24:0/i-22:0) (SMP58835); Cardiolipin Biosynthesis CL(i-13:0/i-17:0/i-24:0/i-24:0) (SMP58836); Cardiolipin Biosynthesis CL(i-13:0/i-18:0/18:2(9Z,11Z)/18:2(9Z,11Z)) (SMP58837); Cardiolipin Biosynthesis CL(i-13:0/i-18:0/18:2(9Z,11Z)/a-13:0) (SMP58838); Cardiolipin Biosynthesis CL(i-13:0/i-18:0/18:2(9Z,11Z)/a-15:0) (SMP58839); Cardiolipin Biosynthesis CL(i-13:0/i-18:0/18:2(9Z,11Z)/a-17:0) (SMP58840); Cardiolipin Biosynthesis CL(i-13:0/i-18:0/18:2(9Z,11Z)/a-21:0) (SMP58841); Cardiolipin Biosynthesis CL(i-13:0/i-18:0/18:2(9Z,11Z)/a-25:0) (SMP58842); Cardiolipin Biosynthesis CL(i-13:0/i-18:0/18:2(9Z,11Z)/i-12:0) (SMP58843); Cardiolipin Biosynthesis CL(i-13:0/i-18:0/18:2(9Z,11Z)/i-13:0) (SMP58844); Cardiolipin Biosynthesis CL(i-13:0/i-18:0/18:2(9Z,11Z)/i-14:0) (SMP58845); Cardiolipin Biosynthesis CL(i-13:0/i-18:0/18:2(9Z,11Z)/i-15:0) (SMP58846); Cardiolipin Biosynthesis CL(i-13:0/i-18:0/18:2(9Z,11Z)/i-16:0) (SMP58847); Cardiolipin Biosynthesis CL(i-13:0/i-18:0/18:2(9Z,11Z)/i-17:0) (SMP58848); Cardiolipin Biosynthesis CL(i-13:0/i-18:0/18:2(9Z,11Z)/i-18:0) (SMP58849); Cardiolipin Biosynthesis CL(i-13:0/i-18:0/18:2(9Z,11Z)/i-19:0) (SMP58850); Cardiolipin Biosynthesis CL(i-13:0/i-18:0/18:2(9Z,11Z)/i-20:0) (SMP58851); Cardiolipin Biosynthesis CL(i-13:0/i-18:0/18:2(9Z,11Z)/i-21:0) (SMP58852); Cardiolipin Biosynthesis CL(i-13:0/i-18:0/18:2(9Z,11Z)/i-22:0) (SMP58853); Cardiolipin Biosynthesis CL(i-13:0/i-18:0/18:2(9Z,11Z)/i-24:0) (SMP58854); Cardiolipin Biosynthesis CL(i-13:0/i-18:0/a-13:0/18:2(9Z,11Z)) (SMP58855); Cardiolipin Biosynthesis CL(i-13:0/i-18:0/a-13:0/a-13:0) (SMP58856); Cardiolipin Biosynthesis CL(i-13:0/i-18:0/a-13:0/a-15:0) (SMP58857); Cardiolipin Biosynthesis CL(i-13:0/i-18:0/a-13:0/a-17:0) (SMP58858); Cardiolipin Biosynthesis CL(i-13:0/i-18:0/a-13:0/a-21:0) (SMP58859); Cardiolipin Biosynthesis CL(i-13:0/i-18:0/a-13:0/a-25:0) (SMP58860); Cardiolipin Biosynthesis CL(i-13:0/i-18:0/a-13:0/i-12:0) (SMP58861); Cardiolipin Biosynthesis CL(i-13:0/i-18:0/a-13:0/i-13:0) (SMP58862); Cardiolipin Biosynthesis CL(i-13:0/i-18:0/a-13:0/i-14:0) (SMP58863); Cardiolipin Biosynthesis CL(i-13:0/i-18:0/a-13:0/i-15:0) (SMP58864); Cardiolipin Biosynthesis CL(i-13:0/i-18:0/a-13:0/i-16:0) (SMP58865); Cardiolipin Biosynthesis CL(i-13:0/i-18:0/a-13:0/i-17:0) (SMP58866); Cardiolipin Biosynthesis CL(i-13:0/i-18:0/a-13:0/i-18:0) (SMP58867); Cardiolipin Biosynthesis CL(i-13:0/i-18:0/a-13:0/i-19:0) (SMP58868); Cardiolipin Biosynthesis CL(i-13:0/i-18:0/a-13:0/i-20:0) (SMP58869); Cardiolipin Biosynthesis CL(i-13:0/i-18:0/a-13:0/i-21:0) (SMP58870); Cardiolipin Biosynthesis CL(i-13:0/i-18:0/a-13:0/i-22:0) (SMP58871); Cardiolipin Biosynthesis CL(i-13:0/i-18:0/a-13:0/i-24:0) (SMP58872); Cardiolipin Biosynthesis CL(i-13:0/i-18:0/a-15:0/18:2(9Z,11Z)) (SMP58873); Cardiolipin Biosynthesis CL(i-13:0/i-18:0/a-15:0/a-13:0) (SMP58874); Cardiolipin Biosynthesis CL(i-13:0/i-18:0/a-15:0/a-15:0) (SMP58875); Cardiolipin Biosynthesis CL(i-13:0/i-18:0/a-15:0/a-17:0) (SMP58876); Cardiolipin Biosynthesis CL(i-13:0/i-18:0/a-15:0/a-21:0) (SMP58877); Cardiolipin Biosynthesis CL(i-13:0/i-18:0/a-15:0/a-25:0) (SMP58878); Cardiolipin Biosynthesis CL(i-13:0/i-18:0/a-15:0/i-12:0) (SMP58879); Cardiolipin Biosynthesis CL(i-13:0/i-18:0/a-15:0/i-13:0) (SMP58880); Cardiolipin Biosynthesis CL(i-13:0/i-18:0/a-15:0/i-14:0) (SMP58881); Cardiolipin Biosynthesis CL(i-13:0/i-18:0/a-15:0/i-15:0) (SMP58882); Cardiolipin Biosynthesis CL(i-13:0/i-18:0/a-15:0/i-16:0) (SMP58883); Cardiolipin Biosynthesis CL(i-13:0/i-18:0/a-15:0/i-17:0) (SMP58884); Cardiolipin Biosynthesis CL(i-13:0/i-18:0/a-15:0/i-18:0) (SMP58885); Cardiolipin Biosynthesis CL(i-13:0/i-18:0/a-15:0/i-19:0) (SMP58886); Cardiolipin Biosynthesis CL(i-13:0/i-18:0/a-15:0/i-20:0) (SMP58887); Cardiolipin Biosynthesis CL(i-13:0/i-18:0/a-15:0/i-21:0) (SMP58888); Cardiolipin Biosynthesis CL(i-13:0/i-18:0/a-15:0/i-22:0) (SMP58889); Cardiolipin Biosynthesis CL(i-13:0/i-18:0/a-15:0/i-24:0) (SMP58890); Cardiolipin Biosynthesis CL(i-13:0/i-18:0/a-17:0/18:2(9Z,11Z)) (SMP58892); Cardiolipin Biosynthesis CL(i-13:0/i-18:0/a-17:0/a-13:0) (SMP58894); Cardiolipin Biosynthesis CL(i-13:0/i-18:0/a-17:0/a-15:0) (SMP58895); Cardiolipin Biosynthesis CL(i-13:0/i-18:0/a-17:0/a-17:0) (SMP58896); Cardiolipin Biosynthesis CL(i-13:0/i-18:0/a-17:0/a-21:0) (SMP58898); Cardiolipin Biosynthesis CL(i-13:0/i-18:0/a-17:0/a-25:0) (SMP58899); Cardiolipin Biosynthesis CL(i-13:0/i-18:0/a-17:0/i-12:0) (SMP58900); Cardiolipin Biosynthesis CL(i-13:0/i-18:0/a-17:0/i-13:0) (SMP58901); Cardiolipin Biosynthesis CL(i-13:0/i-18:0/a-17:0/i-14:0) (SMP58902); Cardiolipin Biosynthesis CL(i-13:0/i-18:0/a-17:0/i-15:0) (SMP58904); Cardiolipin Biosynthesis CL(i-13:0/i-18:0/a-17:0/i-16:0) (SMP58905); Cardiolipin Biosynthesis CL(i-13:0/i-18:0/a-17:0/i-17:0) (SMP58906); Cardiolipin Biosynthesis CL(i-13:0/i-18:0/a-17:0/i-18:0) (SMP58907); Cardiolipin Biosynthesis CL(i-13:0/i-18:0/a-17:0/i-19:0) (SMP58909); Cardiolipin Biosynthesis CL(i-13:0/i-18:0/a-17:0/i-20:0) (SMP58910); Cardiolipin Biosynthesis CL(i-13:0/i-18:0/a-17:0/i-21:0) (SMP58911); Cardiolipin Biosynthesis CL(i-13:0/i-18:0/a-17:0/i-22:0) (SMP58912); Cardiolipin Biosynthesis CL(i-13:0/i-18:0/a-17:0/i-24:0) (SMP58913); Cardiolipin Biosynthesis CL(i-13:0/i-18:0/a-21:0/18:2(9Z,11Z)) (SMP58914); Cardiolipin Biosynthesis CL(i-13:0/i-18:0/a-21:0/a-13:0) (SMP58915); Cardiolipin Biosynthesis CL(i-13:0/i-18:0/a-21:0/a-15:0) (SMP58917); Cardiolipin Biosynthesis CL(i-13:0/i-18:0/a-21:0/a-17:0) (SMP58918); Cardiolipin Biosynthesis CL(i-13:0/i-18:0/a-21:0/a-21:0) (SMP58919); Cardiolipin Biosynthesis CL(i-13:0/i-18:0/a-21:0/a-25:0) (SMP58920); Cardiolipin Biosynthesis CL(i-13:0/i-18:0/a-21:0/i-12:0) (SMP58921); Cardiolipin Biosynthesis CL(i-13:0/i-18:0/a-21:0/i-13:0) (SMP58922); Cardiolipin Biosynthesis CL(i-13:0/i-18:0/a-21:0/i-14:0) (SMP58924); Cardiolipin Biosynthesis CL(i-13:0/i-18:0/a-21:0/i-15:0) (SMP58925); Cardiolipin Biosynthesis CL(i-13:0/i-18:0/a-21:0/i-16:0) (SMP58926); Cardiolipin Biosynthesis CL(i-13:0/i-18:0/a-21:0/i-17:0) (SMP58927); Cardiolipin Biosynthesis CL(i-13:0/i-18:0/a-21:0/i-18:0) (SMP58928); Cardiolipin Biosynthesis CL(i-13:0/i-18:0/a-21:0/i-19:0) (SMP58929); Cardiolipin Biosynthesis CL(i-13:0/i-18:0/a-21:0/i-20:0) (SMP58930); Cardiolipin Biosynthesis CL(i-13:0/i-18:0/a-21:0/i-21:0) (SMP58932); Cardiolipin Biosynthesis CL(i-13:0/i-18:0/a-21:0/i-22:0) (SMP58933); Cardiolipin Biosynthesis CL(i-13:0/i-18:0/a-21:0/i-24:0) (SMP58934); Cardiolipin Biosynthesis CL(i-13:0/i-18:0/a-25:0/18:2(9Z,11Z)) (SMP58935); Cardiolipin Biosynthesis CL(i-13:0/i-18:0/a-25:0/a-13:0) (SMP58937); Cardiolipin Biosynthesis CL(i-13:0/i-18:0/a-25:0/a-15:0) (SMP58938); Cardiolipin Biosynthesis CL(i-13:0/i-18:0/a-25:0/a-17:0) (SMP58939); Cardiolipin Biosynthesis CL(i-13:0/i-18:0/a-25:0/a-21:0) (SMP58940); Cardiolipin Biosynthesis CL(i-13:0/i-18:0/a-25:0/a-25:0) (SMP58941); Cardiolipin Biosynthesis CL(i-13:0/i-18:0/a-25:0/i-12:0) (SMP58943); Cardiolipin Biosynthesis CL(i-13:0/i-18:0/a-25:0/i-13:0) (SMP58944); Cardiolipin Biosynthesis CL(i-13:0/i-18:0/a-25:0/i-14:0) (SMP58945); Cardiolipin Biosynthesis CL(i-13:0/i-18:0/a-25:0/i-15:0) (SMP58946); Cardiolipin Biosynthesis CL(i-13:0/i-18:0/a-25:0/i-16:0) (SMP58947); Cardiolipin Biosynthesis CL(i-13:0/i-18:0/a-25:0/i-17:0) (SMP58948); Cardiolipin Biosynthesis CL(i-13:0/i-18:0/a-25:0/i-18:0) (SMP58949); Cardiolipin Biosynthesis CL(i-13:0/i-18:0/a-25:0/i-19:0) (SMP58950); Cardiolipin Biosynthesis CL(i-13:0/i-18:0/a-25:0/i-20:0) (SMP58951); Cardiolipin Biosynthesis CL(i-13:0/i-18:0/a-25:0/i-21:0) (SMP58952); Cardiolipin Biosynthesis CL(i-13:0/i-18:0/a-25:0/i-22:0) (SMP58953); Cardiolipin Biosynthesis CL(i-13:0/i-18:0/a-25:0/i-24:0) (SMP58954); Cardiolipin Biosynthesis CL(i-13:0/i-18:0/i-12:0/18:2(9Z,11Z)) (SMP58955); Cardiolipin Biosynthesis CL(i-13:0/i-18:0/i-12:0/a-13:0) (SMP58957); Cardiolipin Biosynthesis CL(i-13:0/i-18:0/i-12:0/a-15:0) (SMP58958); Cardiolipin Biosynthesis CL(i-13:0/i-18:0/i-12:0/a-17:0) (SMP58959); Cardiolipin Biosynthesis CL(i-13:0/i-18:0/i-12:0/a-21:0) (SMP58960); Cardiolipin Biosynthesis CL(i-13:0/i-18:0/i-12:0/a-25:0) (SMP58961); Cardiolipin Biosynthesis CL(i-13:0/i-18:0/i-12:0/i-12:0) (SMP58962); Cardiolipin Biosynthesis CL(i-13:0/i-18:0/i-12:0/i-13:0) (SMP58963); Cardiolipin Biosynthesis CL(i-13:0/i-18:0/i-12:0/i-14:0) (SMP58965); Cardiolipin Biosynthesis CL(i-13:0/i-18:0/i-12:0/i-15:0) (SMP58966); Cardiolipin Biosynthesis CL(i-13:0/i-18:0/i-12:0/i-16:0) (SMP58967); Cardiolipin Biosynthesis CL(i-13:0/i-18:0/i-12:0/i-17:0) (SMP58968); Cardiolipin Biosynthesis CL(i-13:0/i-18:0/i-12:0/i-18:0) (SMP58969); Cardiolipin Biosynthesis CL(i-13:0/i-18:0/i-12:0/i-19:0) (SMP58970); Cardiolipin Biosynthesis CL(i-13:0/i-18:0/i-12:0/i-20:0) (SMP58971); Cardiolipin Biosynthesis CL(i-13:0/i-18:0/i-12:0/i-21:0) (SMP58972); Cardiolipin Biosynthesis CL(i-13:0/i-18:0/i-12:0/i-22:0) (SMP58973); Cardiolipin Biosynthesis CL(i-13:0/i-18:0/i-12:0/i-24:0) (SMP58974); Cardiolipin Biosynthesis CL(i-13:0/i-18:0/i-13:0/18:2(9Z,11Z)) (SMP58975); Cardiolipin Biosynthesis CL(i-13:0/i-18:0/i-13:0/a-13:0) (SMP58976); Cardiolipin Biosynthesis CL(i-13:0/i-18:0/i-13:0/a-15:0) (SMP58977); Cardiolipin Biosynthesis CL(i-13:0/i-18:0/i-13:0/a-17:0) (SMP58978); Cardiolipin Biosynthesis CL(i-13:0/i-18:0/i-13:0/a-21:0) (SMP58979); Cardiolipin Biosynthesis CL(i-13:0/i-18:0/i-13:0/a-25:0) (SMP58980); Cardiolipin Biosynthesis CL(i-13:0/i-18:0/i-13:0/i-12:0) (SMP58981); Cardiolipin Biosynthesis CL(i-13:0/i-18:0/i-13:0/i-13:0) (SMP58982); Cardiolipin Biosynthesis CL(i-13:0/i-18:0/i-13:0/i-14:0) (SMP58983); Cardiolipin Biosynthesis CL(i-13:0/i-18:0/i-13:0/i-15:0) (SMP58984); Cardiolipin Biosynthesis CL(i-13:0/i-18:0/i-13:0/i-16:0) (SMP58985); Cardiolipin Biosynthesis CL(i-13:0/i-18:0/i-13:0/i-17:0) (SMP58986); Cardiolipin Biosynthesis CL(i-13:0/i-18:0/i-13:0/i-18:0) (SMP58987); Cardiolipin Biosynthesis CL(i-13:0/i-18:0/i-13:0/i-19:0) (SMP58988); Cardiolipin Biosynthesis CL(i-13:0/i-18:0/i-13:0/i-20:0) (SMP58989); Cardiolipin Biosynthesis CL(i-13:0/i-18:0/i-13:0/i-21:0) (SMP58990); Cardiolipin Biosynthesis CL(i-13:0/i-18:0/i-13:0/i-22:0) (SMP58991); Cardiolipin Biosynthesis CL(i-13:0/i-18:0/i-13:0/i-24:0) (SMP58992); Cardiolipin Biosynthesis CL(i-13:0/i-18:0/i-14:0/18:2(9Z,11Z)) (SMP58993); Cardiolipin Biosynthesis CL(i-13:0/i-18:0/i-14:0/a-13:0) (SMP58994); Cardiolipin Biosynthesis CL(i-13:0/i-18:0/i-14:0/a-15:0) (SMP58995); Cardiolipin Biosynthesis CL(i-13:0/i-18:0/i-14:0/a-17:0) (SMP58996); Cardiolipin Biosynthesis CL(i-13:0/i-18:0/i-14:0/a-21:0) (SMP58997); Cardiolipin Biosynthesis CL(i-13:0/i-18:0/i-14:0/a-25:0) (SMP58998); Cardiolipin Biosynthesis CL(i-13:0/i-18:0/i-14:0/i-12:0) (SMP58999); Cardiolipin Biosynthesis CL(i-13:0/i-18:0/i-14:0/i-13:0) (SMP59000); Cardiolipin Biosynthesis CL(i-13:0/i-18:0/i-14:0/i-14:0) (SMP59001); Cardiolipin Biosynthesis CL(i-13:0/i-18:0/i-14:0/i-15:0) (SMP59002); Cardiolipin Biosynthesis CL(i-13:0/i-18:0/i-14:0/i-16:0) (SMP59003); Cardiolipin Biosynthesis CL(i-13:0/i-18:0/i-14:0/i-17:0) (SMP59004); Cardiolipin Biosynthesis CL(i-13:0/i-18:0/i-14:0/i-18:0) (SMP59005); Cardiolipin Biosynthesis CL(i-13:0/i-18:0/i-14:0/i-19:0) (SMP59006); Cardiolipin Biosynthesis CL(i-13:0/i-18:0/i-14:0/i-20:0) (SMP59007); Cardiolipin Biosynthesis CL(i-13:0/i-18:0/i-14:0/i-21:0) (SMP59008); Cardiolipin Biosynthesis CL(i-13:0/i-18:0/i-14:0/i-22:0) (SMP59009); Cardiolipin Biosynthesis CL(i-13:0/i-18:0/i-14:0/i-24:0) (SMP59010); Cardiolipin Biosynthesis CL(i-13:0/i-18:0/i-15:0/18:2(9Z,11Z)) (SMP59011); Cardiolipin Biosynthesis CL(i-13:0/i-18:0/i-15:0/a-13:0) (SMP59012); Cardiolipin Biosynthesis CL(i-13:0/i-18:0/i-15:0/a-15:0) (SMP59013); Cardiolipin Biosynthesis CL(i-13:0/i-18:0/i-15:0/a-17:0) (SMP59014); Cardiolipin Biosynthesis CL(i-13:0/i-18:0/i-15:0/a-21:0) (SMP59015); Cardiolipin Biosynthesis CL(i-13:0/i-18:0/i-15:0/a-25:0) (SMP59016); Cardiolipin Biosynthesis CL(i-13:0/i-18:0/i-15:0/i-12:0) (SMP59017); Cardiolipin Biosynthesis CL(i-13:0/i-18:0/i-15:0/i-13:0) (SMP59018); Cardiolipin Biosynthesis CL(i-13:0/i-18:0/i-15:0/i-14:0) (SMP59019); Cardiolipin Biosynthesis CL(i-13:0/i-18:0/i-15:0/i-15:0) (SMP59020); Cardiolipin Biosynthesis CL(i-13:0/i-18:0/i-15:0/i-16:0) (SMP59021); Cardiolipin Biosynthesis CL(i-13:0/i-18:0/i-15:0/i-17:0) (SMP59022); Cardiolipin Biosynthesis CL(i-13:0/i-18:0/i-15:0/i-18:0) (SMP59023); Cardiolipin Biosynthesis CL(i-13:0/i-18:0/i-15:0/i-19:0) (SMP59024); Cardiolipin Biosynthesis CL(i-13:0/i-18:0/i-15:0/i-20:0) (SMP59025); Cardiolipin Biosynthesis CL(i-13:0/i-18:0/i-15:0/i-21:0) (SMP59026); Cardiolipin Biosynthesis CL(i-13:0/i-18:0/i-15:0/i-22:0) (SMP59027); Cardiolipin Biosynthesis CL(i-13:0/i-18:0/i-15:0/i-24:0) (SMP59028); Cardiolipin Biosynthesis CL(i-13:0/i-18:0/i-16:0/18:2(9Z,11Z)) (SMP59029); Cardiolipin Biosynthesis CL(i-13:0/i-18:0/i-16:0/a-13:0) (SMP59030); Cardiolipin Biosynthesis CL(i-13:0/i-18:0/i-16:0/a-15:0) (SMP59031); Cardiolipin Biosynthesis CL(i-13:0/i-18:0/i-16:0/a-17:0) (SMP59032); Cardiolipin Biosynthesis CL(i-13:0/i-18:0/i-16:0/a-21:0) (SMP59033); Cardiolipin Biosynthesis CL(i-13:0/i-18:0/i-16:0/a-25:0) (SMP59034); Cardiolipin Biosynthesis CL(i-13:0/i-18:0/i-16:0/i-12:0) (SMP59035); Cardiolipin Biosynthesis CL(i-13:0/i-18:0/i-16:0/i-13:0) (SMP59036); Cardiolipin Biosynthesis CL(i-13:0/i-18:0/i-16:0/i-14:0) (SMP59037); Cardiolipin Biosynthesis CL(i-13:0/i-18:0/i-16:0/i-15:0) (SMP59038); Cardiolipin Biosynthesis CL(i-13:0/i-18:0/i-16:0/i-16:0) (SMP59039); Cardiolipin Biosynthesis CL(i-13:0/i-18:0/i-16:0/i-17:0) (SMP59040); Cardiolipin Biosynthesis CL(i-13:0/i-18:0/i-16:0/i-18:0) (SMP59041); Cardiolipin Biosynthesis CL(i-13:0/i-18:0/i-16:0/i-19:0) (SMP59042); Cardiolipin Biosynthesis CL(i-13:0/i-18:0/i-16:0/i-20:0) (SMP59043); Cardiolipin Biosynthesis CL(i-13:0/i-18:0/i-16:0/i-21:0) (SMP59045); Cardiolipin Biosynthesis CL(i-13:0/i-18:0/i-16:0/i-22:0) (SMP59046); Cardiolipin Biosynthesis CL(i-13:0/i-18:0/i-16:0/i-24:0) (SMP59047); Cardiolipin Biosynthesis CL(i-13:0/i-18:0/i-17:0/18:2(9Z,11Z)) (SMP59048); Cardiolipin Biosynthesis CL(i-13:0/i-18:0/i-17:0/a-13:0) (SMP59049); Cardiolipin Biosynthesis CL(i-13:0/i-18:0/i-17:0/a-15:0) (SMP59050); Cardiolipin Biosynthesis CL(i-13:0/i-18:0/i-17:0/a-17:0) (SMP59051); Cardiolipin Biosynthesis CL(i-13:0/i-18:0/i-17:0/a-21:0) (SMP59052); Cardiolipin Biosynthesis CL(i-13:0/i-18:0/i-17:0/a-25:0) (SMP59053); Cardiolipin Biosynthesis CL(i-13:0/i-18:0/i-17:0/i-12:0) (SMP59055); Cardiolipin Biosynthesis CL(i-13:0/i-18:0/i-17:0/i-13:0) (SMP59056); Cardiolipin Biosynthesis CL(i-13:0/i-18:0/i-17:0/i-14:0) (SMP59057); Cardiolipin Biosynthesis CL(i-13:0/i-18:0/i-17:0/i-15:0) (SMP59059); Cardiolipin Biosynthesis CL(i-13:0/i-18:0/i-17:0/i-16:0) (SMP59060); Cardiolipin Biosynthesis CL(i-13:0/i-18:0/i-17:0/i-17:0) (SMP59061); Cardiolipin Biosynthesis CL(i-13:0/i-18:0/i-17:0/i-18:0) (SMP59062); Cardiolipin Biosynthesis CL(i-13:0/i-18:0/i-17:0/i-19:0) (SMP59063); Cardiolipin Biosynthesis CL(i-13:0/i-18:0/i-17:0/i-20:0) (SMP59064); Cardiolipin Biosynthesis CL(i-13:0/i-18:0/i-17:0/i-21:0) (SMP59065); Cardiolipin Biosynthesis CL(i-13:0/i-18:0/i-17:0/i-22:0) (SMP59066); Cardiolipin Biosynthesis CL(i-13:0/i-18:0/i-17:0/i-24:0) (SMP59067); Cardiolipin Biosynthesis CL(i-13:0/i-18:0/i-18:0/18:2(9Z,11Z)) (SMP59068); Cardiolipin Biosynthesis CL(i-13:0/i-18:0/i-18:0/a-13:0) (SMP59069); Cardiolipin Biosynthesis CL(i-13:0/i-18:0/i-18:0/a-15:0) (SMP59070); Cardiolipin Biosynthesis CL(i-13:0/i-18:0/i-18:0/a-17:0) (SMP59071); Cardiolipin Biosynthesis CL(i-13:0/i-18:0/i-18:0/a-21:0) (SMP59072); Cardiolipin Biosynthesis CL(i-13:0/i-18:0/i-18:0/a-25:0) (SMP59073); Cardiolipin Biosynthesis CL(i-13:0/i-18:0/i-18:0/i-12:0) (SMP59074); Cardiolipin Biosynthesis CL(i-13:0/i-18:0/i-18:0/i-13:0) (SMP59075); Cardiolipin Biosynthesis CL(i-13:0/i-18:0/i-18:0/i-14:0) (SMP59076); Cardiolipin Biosynthesis CL(i-13:0/i-18:0/i-18:0/i-15:0) (SMP59077); Cardiolipin Biosynthesis CL(i-13:0/i-18:0/i-18:0/i-16:0) (SMP59078); Cardiolipin Biosynthesis CL(i-13:0/i-18:0/i-18:0/i-17:0) (SMP59079); Cardiolipin Biosynthesis CL(i-13:0/i-18:0/i-18:0/i-18:0) (SMP59080); Cardiolipin Biosynthesis CL(i-13:0/i-18:0/i-18:0/i-19:0) (SMP59081); Cardiolipin Biosynthesis CL(i-13:0/i-18:0/i-18:0/i-20:0) (SMP59082); Cardiolipin Biosynthesis CL(i-13:0/i-18:0/i-18:0/i-21:0) (SMP59083); Cardiolipin Biosynthesis CL(i-13:0/i-18:0/i-18:0/i-22:0) (SMP59084); Cardiolipin Biosynthesis CL(i-13:0/i-18:0/i-18:0/i-24:0) (SMP59085); Cardiolipin Biosynthesis CL(i-13:0/i-18:0/i-19:0/18:2(9Z,11Z)) (SMP59086); Cardiolipin Biosynthesis CL(i-13:0/i-18:0/i-19:0/a-13:0) (SMP59087); Cardiolipin Biosynthesis CL(i-13:0/i-18:0/i-19:0/a-15:0) (SMP59088); Cardiolipin Biosynthesis CL(i-13:0/i-18:0/i-19:0/a-17:0) (SMP59089)